Phenylalanine, tyrosine and tryptophan biosynthesis in Gardnerella vaginalis JCP8481A
Subsystem of 1261069.4 (emmamglass/Gardnerella_Pangenome), a genome-scale metabolic model of Gardnerella vaginalis JCP8481A. It holds 14 reactions and 14 genes.
The model file names no subsystems; reactions are grouped by the subsystem or pathway that their identifiers have in BiGG, VMH, KEGG or MetaCyc, so a group may be only a fragment of its pathway.
Gene identifiers with a prefix, such as gva:HMPREF0424_0911, appear to be sequence matches in KEGG and can belong to other species.

1. Shikimate 5-Dehydrogenase (rxn27110_c), EC 1.1.1.25, 1.1.1.282
   Shikimate + NADP ⇌ 3-Dehydroshikimate + NADPH + H+  (cytosol)
   Genes: gva:HMPREF0424_0911

2. 3-DEHYDROQUINATE-DEHYDRATASE-RXN (rxn30580_c), EC 4.2.1.10
   5-Dehydroquinate ⇌ H2O + 3-Dehydroshikimate  (cytosol)
   Genes: gva:HMPREF0424_0381

3. L-Arogenate hydro-lyase (decarboxylating) (rxn19253_c), EC 4.2.1.51, 4.2.1.91
   Pretyrosine + H+ → H2O + CO2 + L-Phenylalanine  (cytosol)
   Genes: bbay:A4V04_08065 or gva:HMPREF0424_0482 or vcc:FAZ90_06410

4. ATP:shikimate 3-phosphotransferase (rxn38710_c), EC 2.7.1.71
   ATP + Shikimate ⇌ ADP + H+ + 3-phosphoshikimate  (cytosol)
   Genes: gva:HMPREF0424_0380

5. 3-Phosphoshikimate 1-Carboxyvinyltransferase (rxn33166_c), EC 2.5.1.19
   3-phosphoshikimate + Phosphoenolpyruvate → 5-O--1-Carboxyvinyl-3-phosphoshikimate + Phosphate  (cytosol)
   Genes: gvg:HMPREF0421_20573

6. Chorismate Synthase (rxn32460_c), EC 4.2.3.5
   5-O--1-Carboxyvinyl-3-phosphoshikimate → Phosphate + Chorismate  (cytosol)
   Genes: gva:HMPREF0424_0379

7. Chorismate Mutase (rxn33299_c), EC 5.4.99.5
   Chorismate → Prephenate  (cytosol)
   Genes: gva:HMPREF0424_0113 or gva:HMPREF0424_0482

8. Prephenate Dehydratase (rxn33346_c), EC 4.2.1.51, 4.2.1.91
   Prephenate + H+ → H2O + CO2 + Phenylpyruvate  (cytosol)
   Genes: bbay:A4V04_08065 or gva:HMPREF0424_0482 or vcc:FAZ90_06410

9. Prephenate Dehydrogenase (rxn33078_c), EC 1.3.1.12
   NAD + Prephenate → NADH + CO2 + p-hydroxyphenylpyruvate  (cytosol)
   Genes: gva:HMPREF0424_0483

10. Dahpsyn-Rxn.N (rxn38069_c), EC 2.5.1.54, 4.1.2.15
   H2O + Phosphoenolpyruvate + D-Erythrose4-phosphate → Phosphate + DAHP  (cytosol)
   Genes: btp:D805_1496 or gva:HMPREF0424_0218

11. 3-Dehydroquinate-Synthase-Rxn.D (rxn32559_c), EC 4.2.3.4
   DAHP → 5-Dehydroquinate + Phosphate  (cytosol)
   Genes: gva:HMPREF0424_0380

12. ANPRT (rxn38274_c), EC 2.4.2.18
   Anthranilate + PRPP → N-5-phosphoribosyl-anthranilate + PPi + H+  (cytosol)
   Genes: daa:AKL17_1428

13. (1S,2R)-1-C-(Indol-3-Yl)Glycerol 3-Phosphate D-Glyceraldehyde-3-Phosphate-Lyase (rxn33281_c), EC 4.1.2.8, 4.2.1.20
   Indoleglycerol phosphate ⇌ indol + Glyceraldehyde3-phosphate  (cytosol)
   Genes: gva:HMPREF0424_1349

14. L-Serine hydro-lyase (adding indoleglycerol-phosphate) (rxn30979_c), EC 4.2.1.122, 4.2.1.20
   L-Serine + indol → H2O + L-Tryptophan  (cytosol)
   Genes: gva:HMPREF0424_1349

Genes: gva:HMPREF0424_0911, bbay:A4V04_08065, gva:HMPREF0424_0482, vcc:FAZ90_06410, gva:HMPREF0424_0113, gvg:HMPREF0421_20573, gva:HMPREF0424_0379, gva:HMPREF0424_0483, gva:HMPREF0424_0380, btp:D805_1496, gva:HMPREF0424_0218, gva:HMPREF0424_0381, daa:AKL17_1428, gva:HMPREF0424_1349